One subsystem of Escherichia_coli_O157:H7_str._Sakai_Metacyc (JunGeng/Microbiota-D3), a genome-scale metabolic model of Escherichia coli O157:H7 str. Sakai: 7 reactions and 10 genes.

1. arginosuccinate synthetase;argininosuccinate synthase, EC 6.3.4.5
   ATP + L-aspartate + L-citrulline -> AMP + L-arginino-succinate + diphosphate + H+  (system)
   Genes: argG

2. argininosuccinate lyase;argininosuccinase, EC 4.3.2.1
   L-arginino-succinate <-> L-arginine + fumarate  (system)
   Genes: argH

3. acetylornithine aminotransferase;acetylornithine transaminase;N-acetylornithine aminotransferase, EC 2.6.1.11
   2-oxoglutarate + N-acetyl-L-ornithine <-> N-acetyl-L-glutamate 5-semialdehyde + L-glutamate  (system)
   Genes: astC or gabT or argD

4. N-acetyl-gamma-glutamyl-phosphate reductase;N-acetylglutamylphosphate reductase, EC 1.2.1.38
   N-acetyl-L-glutamate 5-semialdehyde + NADP+ + phosphate <-> N-acetylglutamyl-phosphate + NADPH + H+  (system)
   Genes: argC

5. acetylglutamate kinase, EC 2.7.2.8
   N-acetyl-L-glutamate + ATP <-> ADP + N-acetylglutamyl-phosphate  (system)
   Genes: argB

6. acetylglutamate synthase;N-acetylglutamate synthase;L-glutamate N-acetyltransferase, EC 2.3.1.1
   acetyl-CoA + L-glutamate <-> N-acetyl-L-glutamate + coenzyme A + H+  (system)
   Genes: argA

7. carbamoyl phosphate synthase;carbamoyl-phosphate synthetase;carbamoyl phosphate synthetase;glutamine-dependent carbamoyl-phosphate synthase;carbamoyl-phosphate synthase (glutamine-hydrolysing), EC 6.3.5.5
   2 ATP + L-glutamine + hydrogencarbonate + H2O -> 2 ADP + carbamoyl phosphate + L-glutamate + 2 H+ + phosphate  (system)
   Genes: carA or carB

Subsystem: L-arginine biosynthesis III (via N-acetyl-L-citrulline)